Efferocytosis - Brucella abortus A13334
KEGG pathway baa04148
Organism: Brucella abortus A13334 (Prokaryotes > Bacteria > Alphaproteobacteria > Brucella)
Projected from a reference pathway through KEGG orthologs, so not all of it need apply to this organism.
Class: Cellular Processes > Transport and catabolism

Genes:
BAA13334_II00770: arginase [K01476; EC 3.5.3.1]
BAA13334_II00368: ornithine decarboxylase [K01581; EC 4.1.1.17]
BAA13334_I01503: ubiquinol-cytochrome c reductase, iron-sulfur subunit [K00411; EC 7.1.1.8]
